Path2Models BMID000000141331: Polycyclic aromatic hydrocarbon degradation
Organism: Bifidobacterium animalis subsp. lactis (strain AD011)
3 reactions and 2 genes.
The model assigns no subsystems; reactions are grouped by the KEGG pathway of their KEGG reaction, so a group may be only a fragment of its pathway. Arrows are two-way because the pipeline did not curate directions.

- 1-phenanthrol + CH3-R <-> L-argininium(1+) + 1-methoxyphenanthrene in the intracellular. R05657 (EC 2.1.1.-), encoded by BLA_0715 or BLA_1426.
- CH3-R + 1-Hydroxy-6-methoxypyrene <-> 1,6-Dimethoxypyrene + L-argininium(1+) in the intracellular. R09180 (EC 2.1.1.-), encoded by BLA_0715 or BLA_1426.
- H(+) + S-adenosyl-L-homocysteine + 1-Methoxypyrene <-> S-adenosyl-L-methionine + 1-Hydroxypyrene in the intracellular. R09177 (EC 2.1.1.-), encoded by BLA_0715 or BLA_1426.